# Cardiolipin Biosynthesis CL(a-13:0/18:2(9Z,11Z)/23:0/i-24:0) (SMP0406357)

Organism: Mus musculus
Category: Metabolite Pathway / Metabolic

## Summary
Cardiolipin (CL) is an important component of the inner mitochondrial membrane where it constitutes about 20% of the total lipid composition. It is essential for the optimal function of numerous enzymes that are involved in mitochondrial energy metabolism (Wikipedia). Cardiolipin biosynthesis occurs mainly in the mitochondria, but there also exists an alternative synthesis route for CDP-diacylglycerol that takes place in the endoplasmic reticulum. This second route may supplement this pathway. All membrane-localized enzymes are coloured dark green in the image. First, dihydroxyacetone phosphate (or glycerone phosphate) from glycolysis is used by the cytosolic enzyme glycerol-3-phosphate dehydrogenase [NAD(+)] to synthesize sn-glycerol 3-phosphate. Second, the mitochondrial outer membrane enzyme glycerol-3-phosphate acyltransferase esterifies an acyl-group to the sn-1 position of sn-glycerol 3-phosphate to form 1-acyl-sn-glycerol 3-phosphate (lysophosphatidic acid or LPA). Third, the enzyme 1-acyl-sn-glycerol-3-phosphate acyltransferase converts LPA into phosphatidic acid (PA or 1,2-diacyl-sn-glycerol 3-phosphate) by esterifying an acyl-group to the sn-2 position of the glycerol backbone. PA is then transferred to the inner mitochondrial membrane to continue cardiolipin synthesis. Fourth, magnesium-dependent phosphatidate cytidylyltransferase catalyzes the conversion of PA into CDP-diacylglycerol. Fifth, CDP-diacylglycerol--glycerol-3-phosphate 3-phosphatidyltransferase synthesizes phosphatidylglycerophosphate (PGP). Sixth, phosphatidylglycerophosphatase and protein-tyrosine phosphatase dephosphorylates PGP to form phosphatidylglycerol (PG). Last, cardiolipin synthase catalyzes the synthesis of cardiolipin by transferring a phosphatidyl group from a second CDP-diacylglycerol to PG. It requires a divalent metal cation cofactor.

## References
PMID 3027100, PMID 3755721, PMID 3015943, PMID 1721057, PMID 16682971, PMID 16141072